NAD metabolism in Leptotrichia wadei KA00185
Subsystem of AGORA2 Leptotrichia wadei KA00185, a genome-scale metabolic model of Leptotrichia wadei KA00185, version 2.01. It holds 11 reactions and 9 genes.
Reactions are grouped by the subsystem they have in other AGORA2 strains.

reaction | equation | compartment | EC | gene rule | PMID
NADK: NAD Kinase | ATP + NAD+ → ADP + H+ + NADP+ | cytoplasm | 2.7.1.23 | HMPREF3180_RS07950 | -
NADK2: NAD kinase (dTTP) | dTTP + NAD+ → dTDP + H+ + NADP+ | cytoplasm | 2.7.1.23 | HMPREF3180_RS07950 | -
NMNAT: nicotinamide-nucleotide adenylyltransferase | ATP + H+ + NMN → NAD+ + Diphosphate | cytoplasm | 2.7.7.1, 2.7.7.18 | HMPREF3180_RS00870 or HMPREF3180_RS02145 | -
NMNPH: NMN phosphatase | ADP + H+ + NMN → ATP + N-Ribosylnicotinamide | cytoplasm | 3.1.3.2 | HMPREF3180_RS00870 or HMPREF3180_RS02145 | -
PNP: Purine-Nucleoside Phosphorylase | phosphate + N-Ribosylnicotinamide ⇌ H+ + Nicotinamide + alpha-D-Ribose 1-phosphate | cytoplasm | 2.4.2.-, 2.4.2.1 | HMPREF3180_RS03085 | -
NP1_r: nucleotide phosphatase | H+ + Nicotinate + alpha-D-Ribose 1-phosphate ⇌ Nicotinate D-ribonucleoside + phosphate | cytoplasm | 2.4.2.1 | HMPREF3180_RS03085 | -
NADS1: NAD synthase (nh3) | ATP + Deamino-NAD+ + Ammonium → AMP + H+ + NAD+ + Diphosphate | cytoplasm | 6.3.1.5, 6.3.5.1 | HMPREF3180_RS08900 | -
NAPRT: NAPRTase | H+ + Nicotinate + 5-Phospho-alpha-D-ribose 1-diphosphate → Nicotinate D-ribonucleotide + Diphosphate | cytoplasm | 2.4.2.11 | HMPREF3180_RS08905 | -
NNATr: Nicotinate-Nucleotide Adenylyltransferase | ATP + H+ + Nicotinate D-ribonucleotide → Deamino-NAD+ + Diphosphate | cytoplasm | 2.7.7.1, 2.7.7.18 | - | -
NNDMBRT: Nicotinate-nucleotide dimethylbenzimidazole phosphoribosyltransferase | 5,6-Dimethylbenzimidazole + Nicotinate D-ribonucleotide → N1-(5-Phospho-alpha-D-ribosyl)-5,6-dimethylbenzimidazole + H+ + Nicotinate | cytoplasm | 2.4.2.21 | HMPREF3180_RS07600 | -
NT5C: Nicotinate D-Ribonucleotide Phosphohydrolase | H2O + Nicotinate D-ribonucleotide → Nicotinate D-ribonucleoside + phosphate | cytoplasm | 3.1.3.-, 3.1.3.5 | HMPREF3180_RS01405 or HMPREF3180_RS01415 | -

Genes: HMPREF3180_RS07950, HMPREF3180_RS08900, HMPREF3180_RS08905, HMPREF3180_RS00870, HMPREF3180_RS02145, HMPREF3180_RS07600, HMPREF3180_RS03085, HMPREF3180_RS01405, HMPREF3180_RS01415